One subsystem of Lactobacillus casei 12A (Tjmoutinho/Lactobacillus), a genome-scale metabolic model of Lacticaseibacillus casei 12A: 8 reactions and 11 genes.
The model file names no subsystems; reactions are grouped by the subsystem or pathway that their identifiers have in BiGG, VMH, KEGG or MetaCyc, so a group may be only a fragment of its pathway.

1. (S)-2-Methyl-3-oxopropanoyl-CoA:pyruvate carboxyltransferase, EC 2.1.3.1
   Pyruvate + D-methylmalonyl-CoA <-> Oxaloacetate + Propionyl-CoA  (cytosol)
   Genes: 1051650_._8_._peg_._845

2. Malonyl-CoA:pyruvate carboxytransferase, EC 2.1.3.1
   Pyruvate + Malonyl-CoA <-> Acetyl-CoA + Oxaloacetate  (cytosol)
   Genes: 1051650_._8_._peg_._845

3. propanoyl-CoA:formate C-propanoyltransferase, EC 2.3.1.-, 2.3.1.54
   CoA + 2-Oxobutyrate <-> Formate + Propionyl-CoA  (cytosol)
   Genes: 1051650_._8_._peg_._1891

4. propanoyl-CoA:phosphate propanoyltransferase, EC 2.3.1.-, 2.3.1.222, 2.3.1.8
   Phosphate + Propionyl-CoA <-> CoA + Propionyl phosphate  (cytosol)
   Genes: 1051650_._8_._peg_._2041

5. ATP:propanoate phosphotransferase, EC 2.7.2.1, 2.7.2.15
   ATP + Propionate <-> ADP + Propionyl phosphate  (cytosol)
   Genes: 1051650_._8_._peg_._2453 or 1051650_._8_._peg_._840

6. 3-oxopropanoate:NADP+ oxidoreductase (CoA-malonylating), EC 1.2.1.-, 1.2.1.18, 1.2.1.75
   NADP + CoA + 3-Oxopropanoate <-> NADPH + H+ + Malonyl-CoA  (cytosol)
   Genes: 1051650_._8_._peg_._2066

7. (S)-Methylmalonyl-CoA hydrolase, EC 3.1.2.17
   H2O + D-methylmalonyl-CoA <-> CoA + H+ + Methylmalonate  (cytosol)
   Genes: 1051650_._8_._peg_._594

8. 2-Hydroxybutyrate:NAD+ oxidoreductase, EC 1.1.1.27
   NAD + 2-Hydroxybutyrate <-> NADH + H+ + 2-Oxobutyrate  (cytosol)
   Genes: 1051650_._8_._peg_._1930 or 1051650_._8_._peg_._2022 or 1051650_._8_._peg_._2159 or 1051650_._8_._peg_._2193

Genes: 1051650_._8_._peg_._845, 1051650_._8_._peg_._1891, 1051650_._8_._peg_._2066, 1051650_._8_._peg_._2041, 1051650_._8_._peg_._2453, 1051650_._8_._peg_._840, 1051650_._8_._peg_._594, 1051650_._8_._peg_._1930, 1051650_._8_._peg_._2022, 1051650_._8_._peg_._2159, 1051650_._8_._peg_._2193

Subsystem: Propanoate metabolism